AGORA2 Escherichia coli KTE168: Cholesterol metabolism
Organism: Escherichia coli KTE168
5 reactions and 5 genes.

- Dimethylallyl diphosphate + Isopentenyl diphosphate => Geranyl diphosphate + Diphosphate in the cytosol. Dimethylallyltranstransferase (EC 2.5.1.1), encoded by (WP_001047347.1 or WKO_RS07315) and unknown genes and WKO_RS21150.
- Geranyl diphosphate + Isopentenyl diphosphate => Farnesyl diphosphate + Diphosphate in the cytosol. Geranyltranstransferase (EC 2.5.1.10), encoded by (unknown gene and (WKO_RS07315 or WP_001047347.1) and unknown gene and WKO_RS21150) or WKO_RS21150.
- Farnesyl diphosphate + Isopentenyl diphosphate => 2-trans,6-trans,10-trans-geranylgeranyl diphosphate(3-) + Diphosphate in the cytosol. Farnesyltranstransferase (EC 2.5.1.29), encoded by WP_001047347.1 or WKO_RS07315.
- Farnesyl diphosphate + Isopentenyl diphosphate => Diphosphate + trans,trans,cis-Geranylgeranyl diphosphate in the cytosol. Farnesyltranstransferase (Trans, Trans, Cis-Geranylgeranyl Diphosphate-Generating) (EC 2.5.1.-), encoded by WKO_RS22640.
- H+ + NADH + O2 + squalene => (S)-2,3-epoxysqualene + H2O + NAD+ in the cytosol. Squalene epoxidase (nad[c]), encoded by WP_001298417.1.

Genes: WP_001047347.1, WKO_RS07315, WKO_RS21150, WKO_RS22640, WP_001298417.1